Biosynthesis of various antibiotics - Clostridium beijerinckii ATCC 35702
KEGG pathway cbz00998
Organism: Clostridium beijerinckii ATCC 35702 (Prokaryotes > Bacteria > Clostridia > Clostridium)
Genes are placed on KEGG's reference pathway by orthology. The organism may not use every step.
Class: Metabolism > Biosynthesis of other secondary metabolites

## Reactions
* Anthraniloyl-CoA => 2-Methylquinolin-4-ol. Anthraniloyl-CoA + 2 Malonyl-CoA <=> 2-Methylquinolin-4-ol + 3 CO2 + 3 CoA (R12049, EC 2.3.1.-). Catalysed by acyl carrier protein: Cbs_0682, acpP (Cbs_1169), Cbs_2095.
* Phosphoenolpyruvate <=> 3-Phosphonopyruvate (R00661, EC 5.4.2.9). Catalysed by phosphoenolpyruvate phosphomutase / 2-hydroxyethylphosphonate cytidylyltransferase: Cbs_4338.
* 3-Phosphonopyruvate => Phosphonoacetaldehyde. 3-Phosphonopyruvate <=> Phosphonoacetaldehyde + CO2 (R04053, EC 4.1.1.82). Catalysed by phosphonopyruvate decarboxylase: Cbs_4337.
* 2-Hydroxyethylphosphonate => Cytidine 5'-{[hydroxy(2-hydroxyethyl)phosphonoyl]phosphate}. 2-Hydroxyethylphosphonate + CTP <=> Cytidine 5'-{[hydroxy(2-hydroxyethyl)phosphonoyl]phosphate} + Diphosphate (R12498, EC 2.7.7.104). Catalysed by phosphoenolpyruvate phosphomutase / 2-hydroxyethylphosphonate cytidylyltransferase: Cbs_4338.
